KBase model GCF_000024125.1: Synthesis and degradation of ketone bodies
Organism: Robiginitalea biformata HTCC2501
3 reactions and 4 genes.
The model file names no subsystems; reactions are grouped by the subsystem or pathway that their identifiers have in BiGG, VMH, KEGG or MetaCyc, so a group may be only a fragment of its pathway.

- NAD + (R)-3-Hydroxybutanoate <=> NADH + H+ + Acetoacetate in the cytosol. (R)-3-Hydroxybutanoate:NAD+ oxidoreductase (EC 1.1.1.30), encoded by RB2501_RS13410.
- Succinyl-CoA + Acetoacetate <=> Succinate + Acetoacetyl-CoA in the cytosol. succinyl-CoA:acetoacetate CoA-transferase (EC 2.8.3.5), encoded by RB2501_RS03045 or RB2501_RS03055.
- HMG-CoA <=> Acetyl-CoA + Acetoacetate in the cytosol. (S)-3-hydroxy-3-methylglutaryl-CoA acetoacetate-lyase (acetyl-CoA-forming) (EC 4.1.3.4), encoded by RB2501_RS07855.